Methane metabolism - Yersinia enterocolitica subsp. palearctica 105.5R(r) (serotype:O:9)
KEGG pathway yep00680
Organism: Yersinia enterocolitica subsp. palearctica 105.5R(r) (serotype:O:9) (Prokaryotes > Bacteria > Enterobacteria > Yersinia)
Projected from a reference pathway through KEGG orthologs, so not all of it need apply to this organism.
Class: Metabolism > Energy metabolism

## Serine biosynthesis, glycerate-3P => serine (module M00020, complete in this genome)
Step 1: 3-Phospho-D-glycerate => 3-Phosphonooxypyruvate. 3-Phospho-D-glycerate + NAD+ <=> 3-Phosphonooxypyruvate + NADH + H+ (R01513, EC 1.1.1.95). Catalysed by D-3-phosphoglycerate dehydrogenase / 2-oxoglutarate reductase: YE105_C0763.
Step 2: 3-Phosphonooxypyruvate => O-Phospho-L-serine. O-Phospho-L-serine + 2-Oxoglutarate <=> 3-Phosphonooxypyruvate + L-Glutamate (R04173, EC 2.6.1.52). Catalysed by phosphoserine aminotransferase: YE105_C2587.
Step 3: O-Phospho-L-serine => L-Serine. O-Phospho-L-serine + H2O <=> L-Serine + Orthophosphate (R00582, EC 3.1.3.3). Catalysed by phosphoserine phosphatase: YE105_C0589.

## Formaldehyde assimilation, xylulose monophosphate pathway (module M00344, partly present)
Step 1: Formaldehyde => Glycerone. Reaction R01440. No gene is listed for this step.
Step 2: Glycerone => Glycerone phosphate. Reaction R01011. No gene is listed for this step.
Step 3: Glycerone phosphate <=> D-Fructose 1,6-bisphosphate. D-Fructose 1,6-bisphosphate <=> Glycerone phosphate + D-Glyceraldehyde 3-phosphate (R01068, EC 4.1.2.13). Catalysed by fructose-bisphosphate aldolase, class II: YE105_C3171.
Step 4: D-Fructose 1,6-bisphosphate => D-Fructose 6-phosphate. D-Fructose 1,6-bisphosphate + H2O <=> D-Fructose 6-phosphate + Orthophosphate (R00762, EC 3.1.3.11). Catalysed by fructose-1,6-bisphosphatase II: YE105_C0100; fructose-1,6-bisphosphatase I: YE105_C0431.

## Further reactions
  Glycine => L-Serine. 5,10-Methylenetetrahydrofolate + Glycine + H2O <=> Tetrahydrofolate + L-Serine (R00945, EC 2.1.2.1). Catalysed by glycine hydroxymethyltransferase: YE105_C3043.
  2-Phospho-D-glycerate <=> Phosphoenolpyruvate. 2-Phospho-D-glycerate <=> Phosphoenolpyruvate + H2O (R00658, EC 4.2.1.11). Catalysed by enolase 1/2/3: YE105_C0862.
  Phosphoenolpyruvate => Oxaloacetate. Orthophosphate + Oxaloacetate <=> H2O + Phosphoenolpyruvate + CO2 (R00345, EC 4.1.1.31). Catalysed by phosphoenolpyruvate carboxylase: YE105_C0116.
  Oxaloacetate => (S)-Malate. (S)-Malate + NAD+ <=> Oxaloacetate + NADH + H+ (R00342, EC 1.1.1.37). Catalysed by malate dehydrogenase: YE105_C0435.
  Acetate <=> Acetyl phosphate. ATP + Acetate <=> ADP + Acetyl phosphate (R00315, EC 2.7.2.1). Catalysed by acetate kinase: YE105_C2775.
  Acetyl phosphate <=> Acetyl-CoA. Acetyl-CoA + Orthophosphate <=> CoA + Acetyl phosphate (R00230, EC 2.3.1.8). Catalysed by phosphate acetyltransferase: YE105_C2776.
  Acetate <=> Acetyl-CoA. ATP + Acetate + CoA <=> AMP + Diphosphate + Acetyl-CoA (R00235, EC 6.2.1.1). Catalysed by acetyl-CoA synthetase: YE105_C0307.
  (2R)-3-Sulfolactate => 3-Sulfopyruvate. (2R)-3-Sulfolactate + NAD+ <=> 3-Sulfopyruvate + NADH + H+ (R07136, EC 1.1.1.37). Catalysed by malate dehydrogenase: YE105_C0435.
  D-Fructose 6-phosphate => D-Fructose 1,6-bisphosphate. ATP + D-Fructose 6-phosphate <=> ADP + D-Fructose 1,6-bisphosphate (R00756, EC 2.7.1.11). Catalysed by 6-phosphofructokinase 1: YE105_C0090.
  L-Serine => 5,10-Methylenetetrahydromethanopterin. L-Serine + 5,6,7,8-Tetrahydromethanopterin <=> 5,10-Methylenetetrahydromethanopterin + Glycine + H2O (R09099, EC 2.1.2.1). Catalysed by glycine hydroxymethyltransferase: YE105_C3043.
  2-Phospho-D-glycerate <=> 3-Phospho-D-glycerate (R01518, EC 5.4.2.11, 5.4.2.12). Catalysed by 2,3-bisphosphoglycerate-dependent phosphoglycerate mutase: YE105_C1314; 2,3-bisphosphoglycerate-independent phosphoglycerate mutase: YE105_C0078; 2,3-bisphosphoglycerate-dependent phosphoglycerate mutase: YE105_C0603.
  Formate => CO2. Formate + NAD+ <=> H+ + CO2 + NADH (R00519, EC 1.17.1.9). Catalysed by formate dehydrogenase major subunit: YE105_C3862, YE105_C3863; formate dehydrogenase iron-sulfur subunit: YE105_C3861; formate dehydrogenase subunit gamma: YE105_C3860.
  CO2 => Formate. CO2 + Hydrogen <=> Formate (R12754, EC 1.17.98.5). Catalysed by formate dehydrogenase (hydrogenase) / hydrogen-dependent carbon dioxide reductase: YE105_C1469.
  S-(Hydroxymethyl)glutathione => S-Formylglutathione. S-(Hydroxymethyl)glutathione + NAD+ <=> S-Formylglutathione + NADH + H+ (R06983, EC 1.1.1.284). Catalysed by S-(hydroxymethyl)glutathione dehydrogenase / alcohol dehydrogenase: YE105_C1459.
  S-Formylglutathione => Formate. S-Formylglutathione + H2O <=> Formate + Glutathione (R00527, EC 3.1.2.12). Catalysed by S-formylglutathione hydrolase: YE105_C1458.
  Trimethylamine N-oxide => Trimethylamine. Trimethylamine + 2 Ferricytochrome c + H2O <=> Trimethylamine N-oxide + 2 Ferrocytochrome c + 2 H+ (R02560, EC 1.7.2.3). Catalysed by trimethylamine-N-oxide reductase (cytochrome c): YE105_C2671.

## Other genes on the map
  YE105_C2670: cytochrome C-type protein [K03532]

## Modules complete in this genome
  Serine biosynthesis, glycerate-3P => serine (M00020)
